One subsystem of Klebsiella_oxytoca_Metacyc (JunGeng/Microbiota-D3), a genome-scale metabolic model of Klebsiella oxytoca: 3 reactions and 5 genes.

reaction | equation | compartment | EC | gene rule | PMID
pyroglutamyl-peptidase;pyroglutamyl-peptidase I | Protein-N-terminal-5-oxo-prolines + H2O → 5-oxo-L-proline + N-Terminal amino acid | system | 3.4.19.3 | WP_032748750.1 | -
5-oxoprolinase;5-oxo-L-prolinase | 5-oxo-L-proline + ATP + 2 H2O → ADP + L-glutamate + H+ + phosphate | system | 3.5.2.9 | WP_004848901.1 or WP_004848906.1 or WP_047724240.1 | -
glutathione-specific gamma-glutamylcyclotransferase | glutathione → 5-oxo-L-proline + L-cysteinylglycine | system | 4.3.2.7 | WP_047723628.1 | -

Genes: WP_004848901.1, WP_004848906.1, WP_047724240.1, WP_032748750.1, WP_047723628.1

Subsystem: 5-oxo-L-proline metabolism